Model Exported from COBRA Toolbox (duartetorreserick/Genome-scale_metabolic_reconstruction): formaldehyde assimilation I (serine pathway)
Organism: an organism or community that the file does not name
3 reactions and 1 gene.
The model file names no subsystems; reactions are grouped by the subsystem or pathway that their identifiers have in BiGG, VMH, KEGG or MetaCyc, so a group may be only a fragment of its pathway.

reaction | equation | compartment | EC | gene rule | PMID
formaldehyde thf binding | a tetrahydrofolate + formaldehyde => H2O + a 5,10-methylenetetrahydrofolate | cytosol | - | - | -
L-Serine:glyoxylate aminotransferase | glyoxylate + L-serine <=> glycine + hydroxypyruvate | cytosol | 2.6.1.45 | G_PHVUL.006G029100 [PHVUL.006G029100] | -
L-Serine:glyoxylate aminotransferase | glycine + hydroxypyruvate <=> glyoxylate + L-serine | cytosol | 2.6.1.45 | - | -